2702.103 (emmamglass/bacterialvaginosis_interactions): genome-scale metabolic model of Gardnerella vaginalis
File 2702.103.sbml in the GitHub repository emmamglass/bacterialvaginosis_interactions.

The model has 757 reactions, 832 metabolites and 412 genes. Metabolites by compartment: cytosol 762, extracellular 70.
The model file names no subsystems; reactions are grouped by the subsystem or pathway that their identifiers have in BiGG, VMH, KEGG or MetaCyc, so a group may be only a fragment of its pathway.

Subsystems (reactions, genes):
- Reactions with no subsystem: 90, 46
- Exchange and demand reactions: 71, 0
- Transport: 64, 0
- Purine metabolism: 54, 52
- Fatty acid biosynthesis: 33, 7
- Pyrimidine metabolism: 32, 35
- Metabolism of xenobiotics by cytochrome P450: 20, 2
- Glycolysis / Gluconeogenesis: 18, 29
- Pentose phosphate pathway: 17, 24
- Cysteine and methionine metabolism: 15, 16
- Phenylalanine, tyrosine and tryptophan biosynthesis: 14, 14
- Arginine and proline metabolism: 14, 11
- Starch and sucrose metabolism: 13, 18
- One carbon pool by folate: 13, 8
- Glycine, serine and threonine metabolism: 12, 12
- Amino sugar and nucleotide sugar metabolism: 12, 12
- Nicotinate and nicotinamide metabolism: 11, 13
- Alanine, aspartate and glutamate metabolism: 9, 13
- Pantothenate and CoA biosynthesis: 9, 6
- Terpenoid backbone biosynthesis: 9, 7
- Peptidoglycan biosynthesis: 8, 5
- Folate biosynthesis: 8, 5
- Glycerophospholipid metabolism: 8, 7
- Thiamine metabolism: 7, 6
- Ubiquinone and other terpenoid-quinone biosynthesis: 7, 4
- Porphyrin and chlorophyll metabolism: 7, 9
- Pentose and glucuronate interconversions: 7, 9
- Drug metabolism - other enzymes: 7, 6
- Fructose and mannose metabolism: 7, 7
- Galactose metabolism: 6, 17
- Streptomycin biosynthesis: 6, 9
- Sphingolipid metabolism: 6, 7
- Phenylalanine metabolism: 6, 8
- Propanoate metabolism: 5, 6
- Tyrosine metabolism: 5, 5
- Riboflavin metabolism: 4, 3
- Selenocompound metabolism: 4, 11
- Aminobenzoate degradation: 4, 4
- Pyruvate metabolism: 4, 4
- Drug metabolism - cytochrome P450: 4, 2
- Primary bile acid biosynthesis: 4, 1
- Valine, leucine and isoleucine degradation: 4, 3
- D-Glutamine and D-glutamate metabolism: 3, 4
- Methane metabolism: 3, 3
- Nitrogen metabolism: 3, 5
- Carbon fixation in photosynthetic organisms: 3, 4
- Taurine and hypotaurine metabolism: 3, 2
- Lysine biosynthesis: 3, 5
- Glyoxylate and dicarboxylate metabolism: 3, 4
- Valine, leucine and isoleucine biosynthesis: 3, 3
- Glycerolipid metabolism: 3, 5
- Vitamin B6 metabolism: 3, 2
- D-Alanine metabolism: 2, 4
- Aminoacyl-tRNA biosynthesis: 2, 4
- Glutathione metabolism: 2, 1
- Citrate cycle (TCA cycle): 2, 3
- Cyanoamino acid metabolism: 2, 2
- Chloroalkane and chloroalkene degradation: 2, 3
- Naphthalene degradation: 2, 2
- Fatty Acid Degradation: 2, 3
- Butanoate metabolism: 2, 2
- Inositol phosphate metabolism: 2, 1
- Biotin metabolism: 2, 1
- Tryptophan metabolism: 2, 2
- hypotaurine degradation: 2, 0
- archaetidylserine and archaetidylethanolamine biosynthesis: 2, 0
- pyoverdine I biosynthesis: 2, 0
- Carotenoid biosynthesis: 2, 0
- fructoselysine and psicoselysine degradation: 2, 0
- ribose phosphorylation: 1, 1
- glycerol degradation V: 1, 1
- Biosynthesis of ansamycins: 1, 2
- molybdenum cofactor biosynthesis: 1, 2
- lactose degradation II: 1, 4
- Histidine metabolism: 1, 1
- S-methyl-5'-thioadenosine degradation III: 1, 1
- Phenylpropanoid biosynthesis: 1, 2
- Synthesis and degradation of ketone bodies: 1, 1
- Retinol metabolism: 1, 1
- Glycosphingolipid biosynthesis - ganglio series: 1, 4
- superpathway of seleno-compound metabolism: 1, 2
- enterobacterial common antigen biosynthesis: 1, 1
- cyanate degradation: 1, 1
- Biosynthesis of unsaturated fatty acids: 1, 2
- Butirosin and neomycin biosynthesis: 1, 1
- Sulfur metabolism: 1, 1
- Styrene degradation: 1, 1
- Ascorbate and aldarate metabolism: 1, 1
- Limonene and pinene degradation: 1, 1
- Caprolactam degradation: 1, 1
- Fatty acid elongation: 1, 1
- Steroid hormone biosynthesis: 1, 1
- phenazine-1-carboxylate biosynthesis: 1, 1
- Chlorocyclohexane and chlorobenzene degradation: 1, 1
- L-proline biosynthesis II (from arginine): 1, 0
- assimilatory sulfate reduction II: 1, 0
- superpathway of phospholipid biosynthesis I (bacteria): 1, 0
- indole-3-acetate degradation: 1, 0
- poly(ribitol phosphate) wall teichoic acid biosynthesis I (B. subtilis): 1, 0
- L-methionine biosynthesis IV (archaea): 1, 0
- cellulose degradation I (cellulosome): 1, 0
- superpathway of ergosterol biosynthesis I: 1, 0
- hydrogen production I: 1, 0
- iron reduction and absorption: 1, 0

Biomass reaction Biomass Reaction: 0.4 Protein biosynthesis + 0.15 RNA transcription + 0.05 DNA replication + 0.05 Lipid + 0.2 Cell Wall polymer + 0.2 Cofactor Pool + 20 H2O + 20 ATP => Biomass + 20 ADP + 20 Phosphate